One subsystem of AGORA2 Escherichia coli KTE171, a genome-scale metabolic model of Escherichia coli KTE171, version 2.01: 21 reactions and 43 genes.

- 2-Hydroxy-3-oxoadipate + Carbon dioxide ⇌ 2-Oxoglutarate + glyoxylate + proton in the cytosol. 2-Hydroxy-3-oxoadipate glyoxylate-lyase (carboxylating), encoded by A31Q_RS08145.
- 2 glyoxylate + proton → 2-Hydroxy-3-oxopropanoate + Carbon dioxide in the cytosol. glyoxalate carboligase (EC 4.1.1.47), encoded by A31Q_RS17560 or WP_001096881.1.
- 3-hydroxypyruvate ⇌ 2-Hydroxy-3-oxopropanoate in the cytosol. hydroxypyruvate isomerase (EC 5.3.1.22), encoded by A31Q_RS06025 or A31Q_RS17555 or WP_000943544.1.
- 2-Hydroxy-3-oxopropanoate + proton + Nicotinamide adenine dinucleotide - reduced → D-glycerate + Nicotinamide adenine dinucleotide in the cytosol. tartronate semialdehyde reductase irreversible, encoded by (A31Q_RS04200 or WP_000765839.1 or A31Q_RS17550 or WP_001303675.1) or (WP_001303675.1 or A31Q_RS17550 or A31Q_RS04200 or WP_000765839.1).
- ATP + D-glycerate → D-Glycerate 2-phosphate + ADP + proton in the cytosol. Glycerate Kinase (EC 2.7.1.165, 2.7.1.31), encoded by WP_000789751.1 or A31Q_RS07480 or A31Q_RS11405.
- 2-Hydroxy-3-oxopropanoate + proton + Nicotinamide adenine dinucleotide phosphate - reduced ⇌ D-glycerate + Nicotinamide adenine dinucleotide phosphate in the cytosol. tartronate semialdehyde reductase, NADP (EC 1.1.1.60), encoded by (A31Q_RS04200 or WP_000765839.1 or WP_001303675.1 or A31Q_RS17550) or (WP_000765839.1 or A31Q_RS04200 or WP_001303675.1 or A31Q_RS17550).
- glyoxylate + Water + Nicotinamide adenine dinucleotide → 2 proton + Nicotinamide adenine dinucleotide - reduced + oxalate(2-) in the cytosol. Glyoxylate Oxidase, encoded by WP_000115954.1 or WP_000153502.1 or WP_000183980.1.
- Coenzyme A + proton + L-malate ⇌ Acetyl-CoA + glyoxylate + Water in the cytosol. Glyoxylate synthase, reversible (EC 2.3.3.9), encoded by 1182738.3.3692_45.peg or 1182738.3.40_44.peg.
- Formate + Nicotinamide adenine dinucleotide → Carbon dioxide + Nicotinamide adenine dinucleotide - reduced in the cytosol. Formate Dehydrogenase (EC 1.2.1.2), encoded by A31Q_RS12365 or (A31Q_RS12380 or A31Q_RS12375) or A31Q_RS12370 or A31Q_RS12230 or (A31Q_RS00455 or A31Q_RS00450) or A31Q_RS00465 or A31Q_RS00460 or A31Q_RS00445.
- Formamide ⇌ hydrogen cyanide + Water in the cytosol. Formamide hydro-lyase, encoded by WP_001199390.1 or A31Q_RS21035.
- glycolaldehyde + Water + Nicotinamide adenine dinucleotide ⇌ glycolate + 2 proton + Nicotinamide adenine dinucleotide - reduced in the cytosol. Glycolaldehyde dehydrogenase (EC 1.2.1.21), encoded by A31Q_RS12655.
- glycolate + O2 → glyoxylate + Hydrogen peroxide in the cytosol. Glycolate oxidase (EC 1.1.3.15), encoded by (WP_000026117.1 or WP_000943100.1) or (A31Q_RS04855 and unknown gene).
- glycolate + Ubiquinone-8 → glyoxylate + Ubiquinol-8 in the cytosol. Glycolate oxidase (EC 1.1.3.15), encoded by A31Q_RS04855 and A31Q_RS04865 and A31Q_RS04860.
- glycolate + Menaquinone 8 → glyoxylate + Menaquinol 8 in the cytosol. Glycolate oxidase (EC 1.1.3.15), encoded by A31Q_RS04855 and A31Q_RS04865 and A31Q_RS04860.
- 2-Demethylmenaquinone 8 + glycolate → 2-Demethylmenaquinol 8 + glyoxylate in the cytosol. Glycolate oxidase (EC 1.1.3.15), encoded by A31Q_RS04855 and A31Q_RS04865 and A31Q_RS04860.
- proton + (S)-lactaldehyde + Nicotinamide adenine dinucleotide - reduced ⇌ (S)-propane-1,2-diol + Nicotinamide adenine dinucleotide in the cytosol. lacaldehyde reductase (S-propane-1,2-diol forming) (EC 1.1.1.77), encoded by (WP_000013588.1 or A31Q_RS05750) or (A31Q_RS05750 or WP_000013588.1).
- 2-phosphonatoglycolate(3-) + Water → glycolate + hydrogenphosphate in the cytosol. Phosphoglycolate Phosphatase (EC 3.1.3.18), encoded by WP_001031729.1 or A31Q_RS02930.
- proton + L-tartrate → Carbon dioxide + D-glycerate in the cytosol. (R,R)-tartrate carboxy-lyase (D-glycerate-forming), irreversible, encoded by A31Q_RS10595 and A31Q_RS10595.
- L-tartrate → Water + Oxaloacetate in the cytosol. L(+)-tartrate dehydratase (EC 4.2.1.32), encoded by A31Q_RS04490 or A31Q_RS04495.
- Nicotinamide adenine dinucleotide + L-tartrate ⇌ proton + Nicotinamide adenine dinucleotide - reduced + Oxaloglycolate in the cytosol. tartrate dehydrogenase (EC 1.1.1.93), encoded by (A31Q_RS10595 and A31Q_RS10595) or A31Q_RS10595.
- Nicotinamide adenine dinucleotide + meso-Tartrate ⇌ proton + Nicotinamide adenine dinucleotide - reduced + Oxaloglycolate in the cytosol. meso-Tartaric acid:NAD+ oxidoreductase (EC 1.1.1.93), encoded by (A31Q_RS10595 and A31Q_RS10595) or A31Q_RS10595.

Genes: A31Q_RS08145, A31Q_RS12365, A31Q_RS12380, A31Q_RS12375, A31Q_RS12370, A31Q_RS12230, A31Q_RS00455, A31Q_RS00450, A31Q_RS00465, A31Q_RS00460, A31Q_RS00445, WP_001199390.1, A31Q_RS21035, A31Q_RS12655, A31Q_RS17560, WP_001096881.1, WP_000115954.1, WP_000153502.1, WP_000183980.1, 1182738.3.3692_45.peg, 1182738.3.40_44.peg, WP_000789751.1, A31Q_RS07480, A31Q_RS11405, WP_000026117.1, WP_000943100.1, A31Q_RS04855, A31Q_RS04865, A31Q_RS04860, A31Q_RS06025, A31Q_RS17555, WP_000943544.1, WP_000013588.1, A31Q_RS05750, WP_001031729.1, A31Q_RS02930, A31Q_RS10595, A31Q_RS04490, A31Q_RS04495, A31Q_RS04200, WP_000765839.1, A31Q_RS17550, WP_001303675.1

Subsystem: Glyoxylate and dicarboxylate metabolism